One subsystem of 626932.0 (lanl/friendlyNets), a genome-scale metabolic model of Alistipes indistinctus: 5 reactions and 6 genes.
The model file names no subsystems; reactions are grouped by the subsystem or pathway that their identifiers have in BiGG, VMH, KEGG or MetaCyc, so a group may be only a fragment of its pathway.

1. (S)-methylmalonyl-CoA carboxy-lyase (propanoyl-CoA-forming), EC 4.1.1.41, 4.1.1.94, 7.2.4.3
   H+ + D-methylmalonyl-CoA -> CO2 + Propionyl-CoA  (cytosol)
   Genes: BCG53261.1 or BCG53258.1

2. propanoyl-CoA:phosphate propanoyltransferase, EC 2.3.1.-, 2.3.1.222, 2.3.1.8
   Phosphate + Propionyl-CoA <-> Propionyl phosphate + CoA  (cytosol)
   Genes: BCG55132.1

3. glycerone-phosphate phosphate-lyase (methylglyoxal-forming), EC 4.2.3.3
   Glycerone-phosphate -> 2-Oxopropanal + Phosphate  (cytosol)
   Genes: BCG53235.1

4. Propane-1,2-diol:NAD+ oxidoreductase, EC 1.1.1.77
   1,2-Propanediol + NAD <-> L-Lactaldehyde + NADH + H+  (cytosol)
   Genes: BCG54768.1

5. Propane-1,3-diol:NAD+ 1-oxidoreductase, EC 1.1.1.1, 1.1.1.202
   Propanal + NADH + H+ <-> Optal + NAD  (cytosol)
   Genes: BCG54769.1

Genes: BCG53261.1, BCG53258.1, BCG53235.1, BCG55132.1, BCG54768.1, BCG54769.1

Subsystem: Propanoate metabolism